Vibrio vulnificus YJ016 (ModelSEED/ProjectNotebooks): Thiamine metabolism
Organism: Vibrio vulnificus YJ016
6 reactions and 5 genes.
The model file names no subsystems; reactions are grouped by the subsystem or pathway that their identifiers have in BiGG, VMH, KEGG or MetaCyc, so a group may be only a fragment of its pathway.

reaction | equation | compartment | EC | gene rule | PMID
ATP:thiamine phosphotransferase | Thiamin + ATP <-> ADP + Thiamine phosphate | cytosol | 2.7.1.89 | GAP | -
2-Methyl-4-amino-5-hydroxymethylpyrimidine-diphosphate:4-methyl-5- | 4-Amino-2-methyl-5-diphosphomethylpyrimidine + H+ + 4-Methyl-5--2-phosphoethyl-thiazole <-> PPi + Thiamine phosphate | cytosol | 2.5.1.3 | peg_3272 | -
ATP:thiamin-phosphate phosphotransferase | ATP + Thiamine phosphate <-> ADP + TPP | cytosol | 2.7.4.16 | peg_5044 | -
1-Deoxy-D-xylulose-5-phosphate pyruvate-lyase (carboxylating) | H+ + Glyceraldehyde3-phosphate + Pyruvate -> CO2 + 1-deoxy-D-xylulose5-phosphate | cytosol | 2.2.1.7 | peg_936 | -
ATP:4-amino-5-hydroxymethyl-2-methylpyrimidine 5-phosphotransferase | ATP + Toxopyrimidine <-> 4-Amino-5-phosphomethyl-2-methylpyrimidine + ADP | cytosol | 2.7.1.49 | peg_3595 | -
ATP:4-amino-2-methyl-5-phosphomethylpyrimidine phosphotransferase | 4-Amino-5-phosphomethyl-2-methylpyrimidine + ATP <-> 4-Amino-2-methyl-5-diphosphomethylpyrimidine + ADP | cytosol | 2.7.4.7 | peg_3595 | -

Genes: peg_3272, peg_5044, GAP, peg_936, peg_3595